One subsystem of 40324.967 (emmamglass/ProbioticsAndWomensHealth), a genome-scale metabolic model of Stenotrophomonas maltophilia: 14 reactions and 21 genes.
The model file names no subsystems; reactions are grouped by the subsystem or pathway that their identifiers have in BiGG, VMH, KEGG or MetaCyc, so a group may be only a fragment of its pathway.
Gene identifiers with a prefix, such as pth:PTH_2281, appear to be sequence matches in KEGG and can belong to other species.

- Chitobiose + H2O <-> 2 N-Acetyl-beta-D-glucosamine in the cytosol. chitobiose N-acetylglucosaminohydrolase (EC 3.2.1.52), encoded by pth:PTH_2281 or fls:GLV81_17580 or stes:MG068_15325 or abra:BN85314460 or buj:BurJV3_3470 or gdj:Gdia_1396.
- ATP + N-Acetyl-beta-D-glucosamine <-> ADP + H+ + N-Acetyl-D-glucosamine 6-phosphate in the cytosol. Atp:N-Acetyl-D-Glucosamine 6-Phosphotransferase (EC 2.7.1.59), encoded by stem:CLM74_20115.
- N-Acetyl-D-glucosamine 6-phosphate + H2O <-> Acetate + D-Glucosamine phosphate in the cytosol. N-Acetyl-D-glucosamine-6-phosphate amidohydrolase (EC 3.5.1.25), encoded by sml:Smlt4438 or buj:BurJV3_3464.
- D-Glucosamine phosphate <-> D-Glucosamine1-phosphate in the cytosol. Phosphoglucosamine Mutase (EC 5.4.2.10), encoded by buj:BurJV3_2865.
- Acetyl-CoA + D-Glucosamine1-phosphate -> CoA + H+ + N-Acetyl-D-glucosamine1-phosphate in the cytosol. Glucosamine-1-Phosphate N-Acetyltransferase (EC 2.3.1.157), encoded by sml:Smlt4108.
- N-Acetyl-D-glucosamine1-phosphate + UTP <-> PPi + UDP-N-acetylglucosamine in the cytosol. Udp-N-Acetylglucosamine Diphosphorylase (EC 2.7.7.23), encoded by sml:Smlt4108.
- UDP-N-acetylglucosamine -> UDP-2-acetamido-2,6-dideoxy-beta-L-arabino-4-hexulose + H2O in the cytosol. Udp-N-Acetylglucosamine Hydro-Lyase (Inverting; Udp-2-Acetamido-2,6-Dideoxy-Beta-L-Arabino-Hexos-4-Ulose-Forming) (EC 4.2.1.115), encoded by nmg:Nmag_0147.
- UDP-N-acetylglucosamine <-> UDP-N-acetyl-D-mannosamine in the cytosol. UDP-N-acetyl-D-glucosamine 2-epimerase (EC 5.1.3.14), encoded by bxe:Bxe_B0648 or sten:CCR98_03135.
- UDP-N-acetylglucosamine + Phosphoenolpyruvate -> UDP-N-acetylglucosamine enolpyruvate + Phosphate in the cytosol. Phosphoenolpyruvate:Udp-N-Acetyl-D-Glucosamine 1-Carboxyvinyl-Transferase (EC 2.5.1.7), encoded by smt:Smal_0961 or mpli:E1742_16830.
- NADP + UDP-MurNAc <-> NADPH + H+ + UDP-N-acetylglucosamine enolpyruvate in the cytosol. UDP-N-acetylmuramate:NADP+ oxidoreductase (EC 1.1.1.158, 1.3.1.98), encoded by buj:BurJV3_1761.
- UDP-MurNAc + NAD <-> NADH + H+ + UDP-N-acetylglucosamine enolpyruvate in the cytosol. UDP-N-acetylmuramate:NADP+ oxidoreductase (EC 1.1.1.158, 1.3.1.98), encoded by buj:BurJV3_1761.
- UDP-L-Ara4FN + H+ + Undecaprenylphosphate <-> Undecaprenyl phosphate alpha-L-Ara4FN + UDP in the cytosol. Udp-4-Deoxy-4-Formamido-L-Arabinose:Undecaprenyl-Phosphate 4-Deoxy-4-Formamido-L-Arabinosyltransferase (EC 2.4.2.-, 2.7.8.30), encoded by pay:PAU_01876 or dbr:Deba_2097.
- UDP-L-Ara4O + L-Glutamate <-> UDP-L-Ara4N + 2-Oxoglutarate in the cytosol. rxn07474 (EC 2.6.1.87, 2.6.1.92), encoded by woc:BA177_06825.
- UDP-N-acetyl-D-galactosamine + H2O + 2 NAD <-> UDP-N-acetyl-D-galactosaminuronic acid + 2 NADH + 3 H+ in the cytosol. rxn04703 (EC 1.1.1.-), encoded by buj:BurJV3_1487.

Subsystem: Amino sugar and nucleotide sugar metabolism